Pathway: Valine, leucine and isoleucine degradation - Methanothermobacter sp. MT-2
KEGG pathway metz00280
Organism: Methanothermobacter sp. MT-2 (Prokaryotes > Archaea > Methanobacteriota > Methanothermobacter)
The steps and any description are KEGG's general ones. This genome's genes are matched to them by orthology.
Class: Metabolism > Amino acid metabolism

## Reactions
- L-Leucine <=> 4-Methyl-2-oxopentanoate. L-Leucine + 2-Oxoglutarate <=> 4-Methyl-2-oxopentanoate + L-Glutamate (R01090, EC 2.6.1.42). Catalysed by branched-chain amino acid aminotransferase: METMT2_0088.
- Enzyme N6-(dihydrolipoyl)lysine => Enzyme N6-(lipoyl)lysine. Enzyme N6-(dihydrolipoyl)lysine + NAD+ <=> Enzyme N6-(lipoyl)lysine + NADH + H+ (R07618, EC 1.8.1.4). Catalysed by dihydrolipoyl dehydrogenase: METMT2_1484.
- 4-Methyl-2-oxopentanoate => 3-Methylbutanoyl-CoA. 4-Methyl-2-oxopentanoate + CoA + 2 Oxidized ferredoxin <=> 3-Methylbutanoyl-CoA + CO2 + 2 Reduced ferredoxin + H+ (R08566, EC 1.2.7.7). Catalysed by 2-oxoisovalerate ferredoxin oxidoreductase alpha subunit: METMT2_0338; 2-oxoisovalerate ferredoxin oxidoreductase beta subunit: METMT2_0337; 2-oxoisovalerate ferredoxin oxidoreductase delta subunit: METMT2_0339.
- Acetyl-CoA <=> Acetoacetyl-CoA. 2 Acetyl-CoA <=> CoA + Acetoacetyl-CoA (R00238, EC 2.3.1.9). Catalysed by acetyl-CoA C-acetyltransferase: METMT2_0860.
- Acetyl-CoA + Acetoacetyl-CoA => (S)-3-Hydroxy-3-methylglutaryl-CoA. (S)-3-Hydroxy-3-methylglutaryl-CoA + CoA <=> Acetyl-CoA + H2O + Acetoacetyl-CoA (R01978, EC 2.3.3.10). Catalysed by hydroxymethylglutaryl-CoA synthase: METMT2_0859.
- L-Valine <=> 3-Methyl-2-oxobutanoic acid. L-Valine + 2-Oxoglutarate <=> 3-Methyl-2-oxobutanoic acid + L-Glutamate (R01214, EC 2.6.1.42). Catalysed by branched-chain amino acid aminotransferase: METMT2_0088.
- 3-Methyl-2-oxobutanoic acid => 2-Methylpropanoyl-CoA. 3-Methyl-2-oxobutanoic acid + CoA + 2 Oxidized ferredoxin <=> 2-Methylpropanoyl-CoA + CO2 + 2 Reduced ferredoxin + H+ (R07160, EC 1.2.7.7). Catalysed by 2-oxoisovalerate ferredoxin oxidoreductase alpha subunit: METMT2_0338; 2-oxoisovalerate ferredoxin oxidoreductase beta subunit: METMT2_0337; 2-oxoisovalerate ferredoxin oxidoreductase delta subunit: METMT2_0339.
- (S)-3-Methyl-2-oxopentanoic acid => (S)-2-Methylbutanoyl-CoA. (S)-3-Methyl-2-oxopentanoic acid + CoA + 2 Oxidized ferredoxin <=> (S)-2-Methylbutanoyl-CoA + CO2 + 2 Reduced ferredoxin + H+ (R08567, EC 1.2.7.7). Catalysed by 2-oxoisovalerate ferredoxin oxidoreductase alpha subunit: METMT2_0338; 2-oxoisovalerate ferredoxin oxidoreductase beta subunit: METMT2_0337; 2-oxoisovalerate ferredoxin oxidoreductase delta subunit: METMT2_0339.
- L-Isoleucine <=> (S)-3-Methyl-2-oxopentanoic acid. L-Isoleucine + 2-Oxoglutarate <=> (S)-3-Methyl-2-oxopentanoic acid + L-Glutamate (R02199, EC 2.6.1.42). Catalysed by branched-chain amino acid aminotransferase: METMT2_0088.
